Folate biosynthesis in Listeria monocytogenes serotype 4a (strain L99)
Subsystem of Path2Models BMID000000142787, a genome-scale metabolic model of Listeria monocytogenes serotype 4a (strain L99). It holds 21 reactions and 11 genes.
The model assigns no subsystems; reactions are grouped by the KEGG pathway of their KEGG reaction, so a group may be only a fragment of its pathway. Arrows are two-way because the pipeline did not curate directions.

1. dihydrofolate:NAD+ oxidoreductase, EC 1.5.1.3
   H(+) + NADH(2-) + folate <-> dihydrofolate(2-) + NAD(+)  (intracellular)
   Genes: lmo4a_1931

2. 5,6,7,8-tetrahydrofolate:NAD+ oxidoreductase, EC 1.5.1.3
   H(+) + NADH(2-) + dihydrofolate(2-) <-> (6S)-5,6,7,8-tetrahydrofolate + NAD(+)  (intracellular)
   Genes: lmo4a_1931

3. 5,6,7,8-tetrahydrofolate:NAD+ oxidoreductase, EC 1.5.1.3
   2 H(+) + 2 NADH(2-) + folate <-> (6S)-5,6,7,8-tetrahydrofolate + 2 NAD(+)  (intracellular)
   Genes: lmo4a_1931

4. 5,6,7,8-tetrahydrofolate:NADP+ oxidoreductase, EC 1.5.1.3
   H(+) + dihydrofolate(2-) + NADPH <-> NADP(+) + (6S)-5,6,7,8-tetrahydrofolate  (intracellular)
   Genes: lmo4a_1931

5. dihydrofolate:NADP+ oxidoreductase, EC 1.5.1.3
   H(+) + NADPH + folate <-> dihydrofolate(2-) + NADP(+)  (intracellular)
   Genes: lmo4a_1931

6. 7,8-dihydropteroate:L-glutamate ligase (ADP-forming), EC 6.3.2.12, 6.3.2.17
   H(+) + dihydrofolate(2-) + ADP + phosphate <-> ATP + L-glutamate + 7,8-dihydropteroate  (intracellular)
   Genes: lmo4a_1607

7. 2-amino-4-hydroxy-6-hydroxymethyl-7,8-dihydropteridine-diphosphate:4-aminobenzoate 2-amino-4-hydroxydihydropteridine-6-methenyltransferase, EC 2.5.1.15
   2-Amino-4-hydroxy-6-hydroxymethyl-7,8-dihydropteridine diphosphate + 4-aminobenzoate <-> diphosphate(3-) + 7,8-dihydropteroate  (intracellular)
   Genes: lmo4a_0240

8. 2-amino-4-hydroxy-6-hydroxymethyl-7,8-dihydropteridine:4-aminobenzoate 2-amino-4-hydroxydihydropteridine-6-methenyltransferase, EC 2.5.1.15
   H2O + 7,8-dihydropteroate <-> 4-aminobenzoate + 2-amino-6-(hydroxymethyl)-7,8-dihydropteridin-4-ol  (intracellular)
   Genes: lmo4a_0240

9. ATP:2-amino-4-hydroxy-6-hydroxymethyl-7,8-dihydropteridine 6'-pyrophosphotransferase, EC 2.7.6.3
   H(+) + 2-Amino-4-hydroxy-6-hydroxymethyl-7,8-dihydropteridine diphosphate + AMP <-> ATP + 2-amino-6-(hydroxymethyl)-7,8-dihydropteridin-4-ol  (intracellular)
   Genes: lmo4a_0242

10. 2-amino-4-hydroxy-6-(D-erythro-1,2,3-trihydroxypropyl)-7,8-dihydropteridine glycolaldehyde-lyase, EC 4.1.2.25
   7,8-dihydroneopterin <-> glycolaldehyde + 2-amino-6-(hydroxymethyl)-7,8-dihydropteridin-4-ol  (intracellular)
   Genes: lmo4a_0241

11. 4-amino-4-deoxychorismate pyruvate-lyase, EC 4.1.3.38
   H(+) + pyruvate + 4-aminobenzoate <-> 4-amino-4-deoxychorismate(1-)  (intracellular)
   Genes: lmo4a_2813

12. chorismate:L-glutamine aminotransferase, EC 2.6.1.85
   chorismate(2-) + L-glutamine zwitterion <-> 4-amino-4-deoxychorismate(1-) + L-glutamate  (intracellular)
   Genes: lmo4a_2813

13. Tetrahydrofolyl-[Glu](n):L-glutamate gamma-ligase (ADP-forming), EC 6.3.2.17
   Tetrahydrofolyl-[Glu](n) + ATP + L-glutamate <-> Tetrahydrofolyl-[Glu](n) + ADP + phosphate  (intracellular)
   Genes: lmo4a_1607

14. Tetrahydrofolate:L-glutamate gamma-ligase (ADP-forming), EC 6.3.2.17
   ATP + (6S)-5,6,7,8-tetrahydrofolate + L-glutamate <-> a tetrahydrofolate-glutamate + ADP + phosphate  (intracellular)
   Genes: lmo4a_1607

15. GTP 8,9-lyase (cyclic pyranopterin monophosphate-forming), EC 4.1.99.18
   H2O + GTP <-> diphosphate(3-) + cyclic pyranopterin monophosphate hydrate  (intracellular)
   Genes: lmo4a_1055 or lmo4a_1056

16. R09395
   cyclic pyranopterin monophosphate hydrate + 2 a sulfur acceptor <-> Molybdopterin  (intracellular)
   Genes: lmo4a_1053 or lmo4a_1054

17. 5,6,7,8-tetrahydrofolate:NADP+ oxidoreductase, EC 1.5.1.3
   2 H(+) + 2 NADPH + folate <-> 2 NADP(+) + (6S)-5,6,7,8-tetrahydrofolate  (intracellular)
   Genes: lmo4a_1931

18. 2-Amino-4-hydroxy-6-(erythro-1,2,3-trihydroxypropyl) dihydropteridine triphosphate hydrolase, EC 3.5.4.16
   H(+) + H2O + 7,8-dihydroneopterin 3'-triphosphate(4-) <-> 2,5-Diamino-6-(5'-triphosphoryl-3',4'-trihydroxy-2'-oxopentyl)- amino-4-oxopyrimidine  (intracellular)
   Genes: lmo4a_1990

19. 2,5-Diaminopyrimidine nucleoside triphosphate mutase, EC 3.5.4.16
   H(+) + triaminopyrimidine triphosphate <-> 2,5-Diamino-6-(5'-triphosphoryl-3',4'-trihydroxy-2'-oxopentyl)- amino-4-oxopyrimidine  (intracellular)
   Genes: lmo4a_1990

20. GTP 8,9-hydrolase, EC 3.5.4.16
   H(+) + H2O + GTP <-> Formamidopyrimidine nucleoside triphosphate  (intracellular)
   Genes: lmo4a_1990

21. formamidopyrimidine nucleoside triphosphate amidohydrolase, EC 3.5.4.16
   H2O + Formamidopyrimidine nucleoside triphosphate <-> 2 H(+) + formate + triaminopyrimidine triphosphate  (intracellular)
   Genes: lmo4a_1990